Tropane, piperidine and pyridine alkaloid biosynthesis in Pongo abelii
Subsystem of Path2Models BMID000000140269, a genome-scale metabolic model of Pongo abelii. It holds 7 reactions and 11 genes.
The model assigns no subsystems; reactions are grouped by the KEGG pathway of their KEGG reaction, so a group may be only a fragment of its pathway. Arrows are two-way because the pipeline did not curate directions.

- 2-oxoglutarate + L-phenylalanine <-> keto-phenylpyruvate + L-glutamate in the intracellular. L-Phenylalanine:2-oxoglutarate aminotransferase (EC 2.6.1.1, 2.6.1.24, 2.6.1.42, 2.6.1.5, 2.6.1.57, 2.6.1.58, 2.6.1.60, 2.6.1.7, 2.6.1.9), encoded by TAT or GOT2 or GOT1 or IL4I1 or LOC100451284. KEGG R00694.
- pyruvate + L-phenylalanine <-> keto-phenylpyruvate + L-alanine zwitterion in the intracellular. L-phenylalanine:pyruvate aminotransferase (EC 2.6.1.58), encoded by GOT2 or GOT1 or TAT or IL4I1 or LOC100451284. KEGG R00692.
- H2O + cocaine <-> H(+) + benzoate + ecgonine methyl ester in the intracellular. cocaine benzoylhydrolase (EC 3.1.1.1, 3.1.1.84), encoded by CES1 or LOC100451021. KEGG R06728.
- CoA + cocaine <-> ecgonine methyl ester + benzoyl-CoA in the intracellular. R08430 (EC 2.3.1.-), encoded by CES1 or LOC100451021. KEGG R08430.
- L-1-piperideine-6-carboxylate <-> L-pipecolate in the intracellular. R08414, encoded by PIPOX. KEGG R08414.
- H(+) + NH4(+) + 1-methylpyrrolinium + hydrogen peroxide <-> H(+) + N-methylputrescinium(2+) + dioxygen in the intracellular. primary-amine oxidase (EC 1.4.3.21, 1.4.3.6), encoded by AOC3 or LOC100445915 or AOC2. KEGG R04027.
- H(+) + H2O + dioxygen + cadaverine <-> H(+) + NH4(+) + hydrogen peroxide + 5-aminopentanal in the intracellular. primary-amine oxidase (EC 1.4.3.21), encoded by AOC3 or LOC100445915 or AOC2. KEGG R06740.

Genes: TAT, GOT2, GOT1, IL4I1, LOC100451284, CES1, LOC100451021, PIPOX, AOC3, LOC100445915, AOC2